Pathway: Styrene degradation - Listeria monocytogenes M7 (serotype 4a)
KEGG pathway lmq00643
Organism: Listeria monocytogenes M7 (serotype 4a) (Prokaryotes > Bacteria > Bacilli > Listeria)
The steps and any description are KEGG's general ones. This genome's genes are matched to them by orthology.
Class: Metabolism > Xenobiotics biodegradation and metabolism

## Reactions
- Lactoyl-CoA => (S)-Lactate. Lactoyl-CoA + Acetate <=> (S)-Lactate + Acetyl-CoA (R05508, EC 2.8.3.1). Catalysed by propionate CoA-transferase: ydiF (LMM7_2273).
- Acrylamide => Acrylic acid. Acrylic acid + Ammonia <=> Acrylamide + H2O (R05551, EC 3.5.1.4). Catalysed by amidase: LMM7_2715.
- 3-Vinylcatechol => 2-Hydroxy-6-oxoocta-2,4,7-trienoate. 3-Vinylcatechol + Oxygen <=> 2-Hydroxy-6-oxoocta-2,4,7-trienoate (R05404, EC 1.13.11.2). Catalysed by catechol 2,3-dioxygenase: LMM7_0675.
- 2-Phenylacetamide => Phenylacetic acid. 2-Phenylacetamide + H2O <=> Phenylacetic acid + Ammonia (R02540, EC 3.5.1.4). Catalysed by amidase: LMM7_2715.
